Pathway: Peptidoglycan biosynthesis - Methylomonas sp. DH-1
KEGG pathway mdh00550
Organism: Methylomonas sp. DH-1 (Prokaryotes > Bacteria > other Gammaproteobacteria > Methylomonas)
The steps and any description are KEGG's general ones. This genome's genes are matched to them by orthology.
Only part of this genome's gene assignments is listed here.
Class: Metabolism > Glycan biosynthesis and metabolism

Reactions
* UDP-N-acetylmuramate => UDP-N-acetylmuramoyl-L-alanine. ATP + UDP-N-acetylmuramate + L-Alanine <=> ADP + Orthophosphate + UDP-N-acetylmuramoyl-L-alanine (R03193, EC 6.3.2.8). Catalysed by UDP-N-acetylmuramate--alanine ligase: murC (AYM39_19960).
* UDP-N-acetylmuramoyl-L-alanine => UDP-N-acetylmuramoyl-L-alanyl-D-glutamate. ATP + UDP-N-acetylmuramoyl-L-alanine + D-Glutamate <=> ADP + Orthophosphate + UDP-N-acetylmuramoyl-L-alanyl-D-glutamate (R02783, EC 6.3.2.9). Catalysed by UDP-N-acetylmuramoylalanine--D-glutamate ligase: murD (AYM39_19945).
* MurAc(oyl-L-Ala-D-gamma-Glu-L-Lys-D-Ala-D-Ala)-diphospho-undecaprenol => Undecaprenyl-diphospho-N-acetylmuramoyl-(N-acetylglucosamine)-L-alanyl-gamma-D-glutamyl-L-lysyl-D-alanyl-D-alanine. MurAc(oyl-L-Ala-D-gamma-Glu-L-Lys-D-Ala-D-Ala)-diphospho-undecaprenol + UDP-N-acetyl-alpha-D-glucosamine <=> Undecaprenyl-diphospho-N-acetylmuramoyl-(N-acetylglucosamine)-L-alanyl-gamma-D-glutamyl-L-lysyl-D-alanyl-D-alanine + UDP (R05662, EC 2.4.1.227). Catalysed by UDP-N-acetylglucosamine--N-acetylmuramyl-(pentapeptide) pyrophosphoryl-undecaprenol N-acetylglucosamine transferase: murG (AYM39_19955).
* UDP-N-acetylmuramoyl-L-alanyl-D-glutamate => UDP-N-acetylmuramoyl-L-alanyl-gamma-D-glutamyl-meso-2,6-diaminopimelate. ATP + UDP-N-acetylmuramoyl-L-alanyl-D-glutamate + meso-2,6-Diaminoheptanedioate <=> ADP + Orthophosphate + UDP-N-acetylmuramoyl-L-alanyl-gamma-D-glutamyl-meso-2,6-diaminopimelate (R02788, EC 6.3.2.13). Catalysed by UDP-N-acetylmuramoyl-L-alanyl-D-glutamate--2,6-diaminopimelate ligase: AYM39_19930.
* Undecaprenyl-diphospho-N-acetylmuramoyl-L-alanyl-D-glutamyl-meso-2,6-diaminopimeloyl-D-alanyl-D-alanine => Undecaprenyl-diphospho-N-acetylmuramoyl-(N-acetylglucosamine)-L-alanyl-D-glutamyl-meso-2,6-diaminopimeloyl-D-alanyl-D-alanine. Undecaprenyl-diphospho-N-acetylmuramoyl-L-alanyl-D-glutamyl-meso-2,6-diaminopimeloyl-D-alanyl-D-alanine + UDP-N-acetyl-alpha-D-glucosamine <=> Undecaprenyl-diphospho-N-acetylmuramoyl-(N-acetylglucosamine)-L-alanyl-D-glutamyl-meso-2,6-diaminopimeloyl-D-alanyl-D-alanine + UDP (R05032, EC 2.4.1.227). Catalysed by UDP-N-acetylglucosamine--N-acetylmuramyl-(pentapeptide) pyrophosphoryl-undecaprenol N-acetylglucosamine transferase: murG.
* trans,trans-Farnesyl diphosphate => di-trans,poly-cis-Undecaprenyl diphosphate. trans,trans-Farnesyl diphosphate + 8 Isopentenyl diphosphate <=> di-trans,poly-cis-Undecaprenyl diphosphate + 8 Diphosphate (R06447, EC 2.5.1.31). Catalysed by undecaprenyl diphosphate synthase: AYM39_12700.
* di-trans,poly-cis-Undecaprenyl diphosphate => di-trans,poly-cis-Undecaprenyl phosphate. di-trans,poly-cis-Undecaprenyl diphosphate + H2O <=> di-trans,poly-cis-Undecaprenyl phosphate + Orthophosphate (R05627, EC 3.6.1.27). Catalysed by undecaprenyl-diphosphatase: AYM39_00995.

Other genes on the map
* AYM39_19950: cell division protein FtsW [K03588; EC 2.4.99.28]
* AYM39_20795: monofunctional biosynthetic peptidoglycan transglycosylase [K03814; EC 2.4.99.28]
* AYM39_19850: peptidase [K05366; EC 2.4.99.28, 3.4.16.4]
* AYM39_13725: hypothetical protein [K07260; EC 3.4.17.14]
